A KEGG organism pathway
Organism: Lentilactobacillus parabuchneri (Prokaryotes > Bacteria > Bacilli > Lentilactobacillus) (part 2 of 5)
Projected from a reference pathway through KEGG orthologs, so not all of it need apply to this organism.

## Reaction sequence 12
2) D-Glucono-1,5-lactone 6-phosphate <=> 6-Phospho-D-gluconate. D-Glucono-1,5-lactone 6-phosphate + H2O <=> 6-Phospho-D-gluconate (R02035, EC 3.1.1.31). Catalysed by 6-phosphogluconolactonase: FAM21731_00986, FAM21731_01414.
3) 6-Phospho-D-gluconate <=> D-Ribulose 5-phosphate. 6-Phospho-D-gluconate + NADP+ <=> D-Ribulose 5-phosphate + CO2 + NADPH + H+ (R01528, EC 1.1.1.44). Catalysed by 6-phosphogluconate dehydrogenase: FAM21731_01239, FAM21731_01290. Alternatively: 6-Phospho-D-gluconate + NAD+ <=> D-Ribulose 5-phosphate + CO2 + NADH + H+ (R10221, EC 1.1.1.343). Catalysed by 6-phosphogluconate dehydrogenase: FAM21731_01239, FAM21731_01290.

## Reaction sequence 13
1) Pantothenate <=> D-4'-Phosphopantothenate. ATP + Pantothenate <=> ADP + D-4'-Phosphopantothenate (R03018, EC 2.7.1.33). Catalysed by type I pantothenate kinase: FAM21731_01614.
2) D-4'-Phosphopantothenate <=> (R)-4'-Phosphopantothenoyl-L-cysteine. CTP + D-4'-Phosphopantothenate + L-Cysteine <=> CMP + Diphosphate + (R)-4'-Phosphopantothenoyl-L-cysteine (R04231, EC 6.3.2.5). Catalysed by phosphopantothenoylcysteine decarboxylase / phosphopantothenate---cysteine ligase: FAM21731_02324.
3) (R)-4'-Phosphopantothenoyl-L-cysteine <=> Pantetheine 4'-phosphate. (R)-4'-Phosphopantothenoyl-L-cysteine <=> Pantetheine 4'-phosphate + CO2 (R03269, EC 4.1.1.36). Catalysed by phosphopantothenoylcysteine decarboxylase / phosphopantothenate---cysteine ligase: FAM21731_02324.
4) Pantetheine 4'-phosphate <=> Dephospho-CoA. ATP + Pantetheine 4'-phosphate <=> Diphosphate + Dephospho-CoA (R03035, EC 2.7.7.3). Catalysed by pantetheine-phosphate adenylyltransferase: FAM21731_00170.
5) Dephospho-CoA <=> CoA. ATP + Dephospho-CoA <=> ADP + CoA (R00130, EC 2.7.1.24). Catalysed by dephospho-CoA kinase: FAM21731_02251.

## Reaction sequence 14
1) Tetrahydrofolate <=> 5,10-Methylenetetrahydrofolate. 5,10-Methylenetetrahydrofolate + Glycine + H2O <=> Tetrahydrofolate + L-Serine (R00945, EC 2.1.2.1). Catalysed by glycine hydroxymethyltransferase: FAM21731_00035.
2) 5,10-Methylenetetrahydrofolate <=> 5,10-Methenyltetrahydrofolate. 5,10-Methylenetetrahydrofolate + NADP+ <=> 5,10-Methenyltetrahydrofolate + NADPH (R01220, EC 1.5.1.5). Catalysed by methylenetetrahydrofolate dehydrogenase (NADP+) / methenyltetrahydrofolate cyclohydrolase: FAM21731_02314.
3) 5,10-Methenyltetrahydrofolate <=> 10-Formyltetrahydrofolate. 5,10-Methenyltetrahydrofolate + H2O <=> 10-Formyltetrahydrofolate + H+ (R01655, EC 3.5.4.9). Catalysed by methylenetetrahydrofolate dehydrogenase (NADP+) / methenyltetrahydrofolate cyclohydrolase: FAM21731_02314.
4) 10-Formyltetrahydrofolate <=> Tetrahydrofolate. Tetrahydrofolate + Formate + ATP <=> ADP + Orthophosphate + 10-Formyltetrahydrofolate (R00943, EC 6.3.4.3). Catalysed by formate--tetrahydrofolate ligase: FAM21731_02379.

## Reaction sequence 15
1) D-Galactose <=> alpha-D-Galactose (R10619, EC 5.1.3.3). Catalysed by aldose 1-epimerase: FAM21731_01305.
2) alpha-D-Galactose <=> alpha-D-Galactose 1-phosphate. ATP + alpha-D-Galactose <=> ADP + alpha-D-Galactose 1-phosphate (R01092, EC 2.7.1.6). Catalysed by galactokinase: FAM21731_01992.
3) alpha-D-Galactose 1-phosphate + UDP-glucose <=> UDP-alpha-D-galactose + D-Glucose 1-phosphate. UDP-glucose + alpha-D-Galactose 1-phosphate <=> D-Glucose 1-phosphate + UDP-alpha-D-galactose (R00955, EC 2.7.7.12). Catalysed by UDPglucose--hexose-1-phosphate uridylyltransferase: FAM21731_01994.
4) UDP-alpha-D-galactose <=> UDP-glucose. UDP-glucose <=> UDP-alpha-D-galactose (R00291, EC 5.1.3.2). Catalysed by UDP-glucose 4-epimerase: FAM21731_01993.

## Reaction sequence 16
1) 3-Methyl-2-oxobutanoic acid + Acetyl-CoA <=> alpha-Isopropylmalate. alpha-Isopropylmalate + CoA <=> Acetyl-CoA + 3-Methyl-2-oxobutanoic acid + H2O (R01213, EC 2.3.3.13). Catalysed by 2-isopropylmalate synthase: FAM21731_01118.
2) alpha-Isopropylmalate => (2R,3S)-3-Isopropylmalate. alpha-Isopropylmalate <=> 2-Isopropylmaleate + H2O (R03968, EC 4.2.1.33). Catalysed by 3-isopropylmalate/(R)-2-methylmalate dehydratase large subunit: FAM21731_01120; 3-isopropylmalate/(R)-2-methylmalate dehydratase small subunit: FAM21731_01121. Then: (2R,3S)-3-Isopropylmalate <=> 2-Isopropylmaleate + H2O (R04001, EC 4.2.1.33). Catalysed by 3-isopropylmalate/(R)-2-methylmalate dehydratase large subunit: FAM21731_01120; 3-isopropylmalate/(R)-2-methylmalate dehydratase small subunit: FAM21731_01121.
3) (2R,3S)-3-Isopropylmalate <=> 4-Methyl-2-oxopentanoate. (2R,3S)-3-Isopropylmalate + NAD+ <=> (2S)-2-Isopropyl-3-oxosuccinate + NADH + H+ (R04426, EC 1.1.1.85). Catalysed by 3-isopropylmalate dehydrogenase: FAM21731_01119. Then: 4-Methyl-2-oxopentanoate + CO2 <=> (2S)-2-Isopropyl-3-oxosuccinate (R01652). Non-enzymatic.

## Reaction sequence 17 (genes listed for only part of it)
1) Acetyl-CoA <=> Malonyl-CoA. ATP + Acetyl-CoA + HCO3- <=> ADP + Orthophosphate + Malonyl-CoA (R00742, EC 6.4.1.2). Catalysed by acetyl-CoA carboxylase, biotin carboxylase subunit: FAM21731_01767; acetyl-CoA carboxylase carboxyl transferase subunit alpha: FAM21731_01769; acetyl-CoA carboxylase carboxyl transferase subunit beta: FAM21731_01768; acetyl-CoA carboxylase biotin carboxyl carrier protein: FAM21731_01765.
2) Malonyl-CoA <=> Malonyl-[acyl-carrier protein]. Malonyl-CoA + Acyl-carrier protein <=> CoA + Malonyl-[acyl-carrier protein] (R01626, EC 2.3.1.39). Catalysed by [acyl-carrier-protein] S-malonyltransferase: FAM21731_01762.
3) From the substrate of step 1: Acetyl-CoA <=> Acetyl-[acyl-carrier protein]. Reaction R01624. No gene is listed for this step.
4) Acetyl-[acyl-carrier protein] + Malonyl-[acyl-carrier protein] <=> Acetoacetyl-[acp]. Reaction R04355 (FAM21731_01764), as in step 1 of reaction sequence 1.
- Alternative to steps 3-4: Acetyl-CoA + Malonyl-[acyl-carrier protein] <=> Acetoacetyl-[acp]. Acetyl-CoA + Malonyl-[acyl-carrier protein] <=> Acetoacetyl-[acp] + CoA + CO2 (R10707, EC 2.3.1.180). Catalysed by 3-oxoacyl-[acyl-carrier-protein] synthase III: FAM21731_01760.

## Reaction sequence 18
1) 5-(2-Hydroxyethyl)-4-methylthiazole <=> 4-Methyl-5-(2-phosphooxyethyl)thiazole. ATP + 5-(2-Hydroxyethyl)-4-methylthiazole <=> ADP + 4-Methyl-5-(2-phosphooxyethyl)thiazole (R04448, EC 2.7.1.50). Catalysed by hydroxyethylthiazole kinase: FAM21731_00438.
2) New starting compound: 4-Amino-5-hydroxymethyl-2-methylpyrimidine <=> 4-Amino-2-methyl-5-(phosphooxymethyl)pyrimidine. ATP + 4-Amino-5-hydroxymethyl-2-methylpyrimidine <=> ADP + 4-Amino-2-methyl-5-(phosphooxymethyl)pyrimidine (R03471, EC 2.7.1.49). Catalysed by hydroxymethylpyrimidine/phosphomethylpyrimidine kinase: FAM21731_00437, FAM21731_01373.
3) 4-Amino-2-methyl-5-(phosphooxymethyl)pyrimidine <=> 4-Amino-5-hydroxymethyl-2-methylpyrimidine diphosphate. ATP + 4-Amino-2-methyl-5-(phosphooxymethyl)pyrimidine <=> ADP + 4-Amino-5-hydroxymethyl-2-methylpyrimidine diphosphate (R04509, EC 2.7.4.7). Catalysed by hydroxymethylpyrimidine/phosphomethylpyrimidine kinase: FAM21731_00437, FAM21731_01373.
4) 4-Amino-5-hydroxymethyl-2-methylpyrimidine diphosphate + 4-Methyl-5-(2-phosphooxyethyl)thiazole <=> Thiamin monophosphate. 4-Amino-5-hydroxymethyl-2-methylpyrimidine diphosphate + 4-Methyl-5-(2-phosphooxyethyl)thiazole <=> Diphosphate + Thiamin monophosphate (R03223, EC 2.5.1.3). Catalysed by thiamine-phosphate pyrophosphorylase: FAM21731_00436, FAM21731_01232.

## Reaction sequence 19
1) Dimethylallyl diphosphate + Isopentenyl diphosphate <=> Geranyl diphosphate. Dimethylallyl diphosphate + Isopentenyl diphosphate <=> Diphosphate + Geranyl diphosphate (R01658, EC 2.5.1.1). Catalysed by geranylgeranyl diphosphate synthase, type II: FAM21731_02317.
2) Geranyl diphosphate + Isopentenyl diphosphate <=> trans,trans-Farnesyl diphosphate. Geranyl diphosphate + Isopentenyl diphosphate <=> Diphosphate + trans,trans-Farnesyl diphosphate (R02003, EC 2.5.1.10). Catalysed by geranylgeranyl diphosphate synthase, type II: FAM21731_02317.
3) trans,trans-Farnesyl diphosphate + Isopentenyl diphosphate <=> Geranylgeranyl diphosphate. trans,trans-Farnesyl diphosphate + Isopentenyl diphosphate <=> Diphosphate + Geranylgeranyl diphosphate (R02061, EC 2.5.1.29). Catalysed by geranylgeranyl diphosphate synthase, type II: FAM21731_02317.

## Reaction sequence 20
1) L-Glutamate <=> L-Glutamyl 5-phosphate. ATP + L-Glutamate <=> ADP + L-Glutamyl 5-phosphate (R00239, EC 2.7.2.11). Catalysed by glutamate 5-kinase: FAM21731_01409.
2) L-Glutamyl 5-phosphate <=> L-Glutamate 5-semialdehyde. L-Glutamate 5-semialdehyde + Orthophosphate + NADP+ <=> L-Glutamyl 5-phosphate + NADPH + H+ (R03313, EC 1.2.1.41). Catalysed by glutamate-5-semialdehyde dehydrogenase: FAM21731_01408.
3) L-Glutamate 5-semialdehyde <=> (S)-1-Pyrroline-5-carboxylate. L-Glutamate 5-semialdehyde <=> (S)-1-Pyrroline-5-carboxylate + H2O (R03314). Non-enzymatic.
4) (S)-1-Pyrroline-5-carboxylate <=> L-Proline. L-Proline + NADP+ <=> (S)-1-Pyrroline-5-carboxylate + NADPH + H+ (R01251, EC 1.5.1.2). Catalysed by pyrroline-5-carboxylate reductase: FAM21731_01948.

## Reaction sequence 21
1) alpha-D-Glucose <=> alpha-D-Glucose 6-phosphate. ATP + alpha-D-Glucose <=> ADP + alpha-D-Glucose 6-phosphate (R01786, EC 2.7.1.2). Catalysed by glucokinase: FAM21731_02293.
2) alpha-D-Glucose 6-phosphate <=> D-Glucose 1-phosphate. D-Glucose 1-phosphate <=> alpha-D-Glucose 6-phosphate (R00959, EC 5.4.2.2). Catalysed by phosphoglucomutase: FAM21731_01332.
3) D-Glucose 1-phosphate <=> UDP-glucose. UTP + D-Glucose 1-phosphate <=> Diphosphate + UDP-glucose (R00289, EC 2.7.7.9). Catalysed by UTP--glucose-1-phosphate uridylyltransferase: FAM21731_02044.

## Reaction sequence 22
1) Carbamoyl phosphate + L-Ornithine <=> L-Citrulline. Carbamoyl phosphate + L-Ornithine <=> Orthophosphate + L-Citrulline (R01398, EC 2.1.3.3). Catalysed by ornithine carbamoyltransferase: FAM21731_00500.
2) L-Citrulline + L-Aspartate <=> N-(L-Arginino)succinate. ATP + L-Citrulline + L-Aspartate <=> AMP + Diphosphate + N-(L-Arginino)succinate (R01954, EC 6.3.4.5). Catalysed by argininosuccinate synthase: FAM21731_00155.
3) N-(L-Arginino)succinate <=> L-Arginine + Fumarate. N-(L-Arginino)succinate <=> Fumarate + L-Arginine (R01086, EC 4.3.2.1). Catalysed by argininosuccinate lyase: FAM21731_00154.

## Reaction sequence 23
1) Acetyl-CoA <=> Acetyl phosphate. Acetyl-CoA + Orthophosphate <=> CoA + Acetyl phosphate (R00230, EC 2.3.1.8). Catalysed by phosphate acetyltransferase: FAM21731_02069.
2) Acetyl phosphate <=> Acetate. ATP + Acetate <=> ADP + Acetyl phosphate (R00315, EC 2.7.2.1). Catalysed by acetate kinase: FAM21731_01304, FAM21731_02512.

## Reaction sequence 24 (genes listed for only part of it)
1) GTP <=> Formamidopyrimidine nucleoside triphosphate. GTP + H2O <=> Formamidopyrimidine nucleoside triphosphate (R00428, EC 3.5.4.16). Catalysed by GTP cyclohydrolase IA: FAM21731_02367.
2) Formamidopyrimidine nucleoside triphosphate <=> 2,5-Diaminopyrimidine nucleoside triphosphate. Formamidopyrimidine nucleoside triphosphate + H2O <=> 2,5-Diaminopyrimidine nucleoside triphosphate + Formate (R05046, EC 3.5.4.16). Catalysed by GTP cyclohydrolase IA: FAM21731_02367.
3) 2,5-Diaminopyrimidine nucleoside triphosphate <=> 2,5-Diamino-6-(5'-triphosphoryl-3',4'-trihydroxy-2'-oxopentyl)-amino-4-oxopyrimidine (R05048, EC 3.5.4.16). Catalysed by GTP cyclohydrolase IA: FAM21731_02367.
4) 2,5-Diamino-6-(5'-triphosphoryl-3',4'-trihydroxy-2'-oxopentyl)-amino-4-oxopyrimidine <=> 7,8-Dihydroneopterin 3'-triphosphate. 7,8-Dihydroneopterin 3'-triphosphate + H2O <=> 2,5-Diamino-6-(5'-triphosphoryl-3',4'-trihydroxy-2'-oxopentyl)-amino-4-oxopyrimidine (R04639, EC 3.5.4.16). Catalysed by GTP cyclohydrolase IA: FAM21731_02367.
5) 7,8-Dihydroneopterin 3'-triphosphate <=> Dihydroneopterin phosphate. Reaction R04638. No gene is listed for this step.
6) Dihydroneopterin phosphate <=> 7,8-Dihydroneopterin. Reaction R04621. No gene is listed for this step.
7) 7,8-Dihydroneopterin <=> 6-(Hydroxymethyl)-7,8-dihydropterin. 7,8-Dihydroneopterin <=> Glycolaldehyde + 6-(Hydroxymethyl)-7,8-dihydropterin (R03504, EC 4.1.2.25). Catalysed by 7,8-dihydroneopterin aldolase/epimerase/oxygenase: FAM21731_02368.
8) 6-(Hydroxymethyl)-7,8-dihydropterin <=> 6-Hydroxymethyl-7,8-dihydropterin diphosphate. ATP + 6-(Hydroxymethyl)-7,8-dihydropterin <=> AMP + 6-Hydroxymethyl-7,8-dihydropterin diphosphate (R03503, EC 2.7.6.3). Catalysed by 2-amino-4-hydroxy-6-hydroxymethyldihydropteridine diphosphokinase: FAM21731_02367.
9) From the product of step 7: 6-(Hydroxymethyl)-7,8-dihydropterin <=> Dihydropteroate. 6-(Hydroxymethyl)-7,8-dihydropterin + 4-Aminobenzoate <=> Dihydropteroate + H2O (R03066, EC 2.5.1.15). Catalysed by dihydropteroate synthase: FAM21731_02365.
10) From the product of step 8: 6-Hydroxymethyl-7,8-dihydropterin diphosphate <=> Dihydropteroate. 6-Hydroxymethyl-7,8-dihydropterin diphosphate + 4-Aminobenzoate <=> Diphosphate + Dihydropteroate (R03067, EC 2.5.1.15). Catalysed by dihydropteroate synthase: FAM21731_02365.
11) Dihydropteroate <=> Dihydrofolate. ATP + Dihydropteroate + L-Glutamate <=> ADP + Orthophosphate + Dihydrofolate (R02237, EC 6.3.2.12, 6.3.2.17). Catalysed by dihydrofolate synthase / folylpolyglutamate synthase: FAM21731_02366, FAM21731_02568.
12) Dihydrofolate <=> Tetrahydrofolate. Tetrahydrofolate + NAD+ <=> Dihydrofolate + NADH + H+ (R00936, EC 1.5.1.3). Catalysed by dihydrofolate reductase: FAM21731_02413. Alternatively: Tetrahydrofolate + NADP+ <=> Dihydrofolate + NADPH + H+ (R00939, EC 1.5.1.3). Catalysed by dihydrofolate reductase: FAM21731_02413.

## Reaction sequence 25 (genes listed for only part of it)
1) beta-D-Glucose 6-phosphate <=> D-Glucono-1,5-lactone 6-phosphate. Reaction R02736 (FAM21731_01240), as in step 1 of reaction sequence 12. Alternatively: Reaction R10907 (FAM21731_01240), as in step 1 of reaction sequence 12.
2) D-Glucono-1,5-lactone 6-phosphate <=> 6-Phospho-D-gluconate. Reaction R02035 (FAM21731_00986, FAM21731_01414), as in step 2 of reaction sequence 12.
3) 6-Phospho-D-gluconate <=> D-Ribulose 5-phosphate. Reaction R01528 (FAM21731_01239, FAM21731_01290), as in step 3 of reaction sequence 12. Alternatively: Reaction R10221 (FAM21731_01239, FAM21731_01290), as in step 3 of reaction sequence 12.
4) D-Ribulose 5-phosphate <=> D-Xylulose 5-phosphate (R01529, EC 5.1.3.1). Catalysed by ribulose-phosphate 3-epimerase: FAM21731_02331.
5) From the product of step 3: D-Ribulose 5-phosphate <=> D-Ribose 5-phosphate. D-Ribose 5-phosphate <=> D-Ribulose 5-phosphate (R01056, EC 5.3.1.6). Catalysed by ribose 5-phosphate isomerase A: FAM21731_01973.
6) D-Ribose 5-phosphate + D-Xylulose 5-phosphate <=> Sedoheptulose 7-phosphate + D-Glyceraldehyde 3-phosphate. Reaction R01641. No gene is listed for this step.
7) Sedoheptulose 7-phosphate + D-Glyceraldehyde 3-phosphate <=> D-Erythrose 4-phosphate + D-Fructose 6-phosphate. Reaction R08575. No gene is listed for this step.
8) D-Erythrose 4-phosphate + D-Xylulose 5-phosphate <=> D-Fructose 6-phosphate + D-Glyceraldehyde 3-phosphate. Reaction R01067. No gene is listed for this step.
9) D-Fructose 6-phosphate <=> alpha-D-Glucose 6-phosphate. alpha-D-Glucose 6-phosphate <=> D-Fructose 6-phosphate (R13199, EC 5.3.1.9). Catalysed by glucose-6-phosphate isomerase: FAM21731_01158.
10) alpha-D-Glucose 6-phosphate <=> beta-D-Glucose 6-phosphate (R02739, EC 5.3.1.9). Catalysed by glucose-6-phosphate isomerase: FAM21731_01158.

## Reaction sequence 26 (genes listed for only part of it)
1) L-Aspartate <=> 4-Phospho-L-aspartate. Reaction R00480 (FAM21731_01095, FAM21731_01422), as in step 1 of reaction sequence 4.
2) 4-Phospho-L-aspartate <=> L-Aspartate 4-semialdehyde. Reaction R02291 (FAM21731_01430), as in step 2 of reaction sequence 4.
3) L-Aspartate 4-semialdehyde <=> (2S,4S)-4-Hydroxy-2,3,4,5-tetrahydrodipicolinate. Reaction R10147 (FAM21731_01427), as in step 3 of reaction sequence 4.
4) (2S,4S)-4-Hydroxy-2,3,4,5-tetrahydrodipicolinate <=> 2,3,4,5-Tetrahydrodipicolinate. Reaction R04198 (FAM21731_01428), as in step 4 of reaction sequence 4. Alternatively: Reaction R04199 (FAM21731_01428), as in step 4 of reaction sequence 4.
5) 2,3,4,5-Tetrahydrodipicolinate <=> N-Succinyl-2-L-amino-6-oxoheptanedioate. Reaction R04365. No gene is listed for this step.
6) N-Succinyl-2-L-amino-6-oxoheptanedioate <=> N-Succinyl-LL-2,6-diaminoheptanedioate. N-Succinyl-LL-2,6-diaminoheptanedioate + 2-Oxoglutarate <=> N-Succinyl-2-L-amino-6-oxoheptanedioate + L-Glutamate (R04475, EC 2.6.1.17). Catalysed by acetylornithine/N-succinyldiaminopimelate aminotransferase: FAM21731_01661.
7) N-Succinyl-LL-2,6-diaminoheptanedioate <=> LL-2,6-Diaminoheptanedioate. N-Succinyl-LL-2,6-diaminoheptanedioate + H2O <=> Succinate + LL-2,6-Diaminoheptanedioate (R02734, EC 3.5.1.18). Catalysed by succinyl-diaminopimelate desuccinylase: FAM21731_00800, FAM21731_01550.
8) LL-2,6-Diaminoheptanedioate <=> meso-2,6-Diaminoheptanedioate. Reaction R02735 (FAM21731_01421), as in step 8 of reaction sequence 4.
9) meso-2,6-Diaminoheptanedioate <=> L-Lysine. Reaction R00451 (FAM21731_01424), as in step 9 of reaction sequence 4.

## Reaction sequence 27 (genes listed for only part of it)
1) Malonyl-[acyl-carrier protein] <=> Malonyl-[acp] methyl ester. Reaction R09543. No gene is listed for this step.
2) Malonyl-[acp] methyl ester <=> 3-Ketoglutaryl-[acp] methyl ester. Malonyl-[acp] methyl ester + Malonyl-[acyl-carrier protein] <=> 3-Ketoglutaryl-[acp] methyl ester + CO2 + Acyl-carrier protein (R10115, EC 2.3.1.179). Catalysed by 3-oxoacyl-[acyl-carrier-protein] synthase II: FAM21731_01764.
3) 3-Ketoglutaryl-[acp] methyl ester <=> 3-Hydroxyglutaryl-[acp] methyl ester. 3-Ketoglutaryl-[acp] methyl ester + NADPH + H+ <=> 3-Hydroxyglutaryl-[acp] methyl ester + NADP+ (R10116, EC 1.1.1.100). Catalysed by 3-oxoacyl-[acyl-carrier protein] reductase: FAM21731_01763.
4) 3-Hydroxyglutaryl-[acp] methyl ester <=> Enoylglutaryl-[acp] methyl ester. 3-Hydroxyglutaryl-[acp] methyl ester <=> Enoylglutaryl-[acp] methyl ester + H2O (R10117, EC 4.2.1.59). Catalysed by 3-hydroxyacyl-[acyl-carrier-protein] dehydratase: FAM21731_01758, FAM21731_01766.
5) Enoylglutaryl-[acp] methyl ester <=> Glutaryl-[acp] methyl ester. Enoylglutaryl-[acp] methyl ester + NADPH + H+ <=> Glutaryl-[acp] methyl ester + NADP+ (R10118, EC 1.3.1.10). Catalysed by enoyl-[acyl-carrier protein] reductase I: FAM21731_01770.
6) Glutaryl-[acp] methyl ester <=> 3-Ketopimeloyl-[acp] methyl ester. Glutaryl-[acp] methyl ester + Malonyl-[acyl-carrier protein] <=> 3-Ketopimeloyl-[acp] methyl ester + CO2 + Acyl-carrier protein (R10119, EC 2.3.1.179). Catalysed by 3-oxoacyl-[acyl-carrier-protein] synthase II: FAM21731_01764.
7) 3-Ketopimeloyl-[acp] methyl ester <=> 3-Hydroxypimeloyl-[acp] methyl ester. 3-Ketopimeloyl-[acp] methyl ester + NADPH + H+ <=> 3-Hydroxypimeloyl-[acp] methyl ester + NADP+ (R10120, EC 1.1.1.100). Catalysed by 3-oxoacyl-[acyl-carrier protein] reductase: FAM21731_01763.
8) 3-Hydroxypimeloyl-[acp] methyl ester <=> Enoylpimeloyl-[acp] methyl ester. 3-Hydroxypimeloyl-[acp] methyl ester <=> Enoylpimeloyl-[acp] methyl ester + H2O (R10121, EC 4.2.1.59). Catalysed by 3-hydroxyacyl-[acyl-carrier-protein] dehydratase: FAM21731_01758, FAM21731_01766.
9) Enoylpimeloyl-[acp] methyl ester <=> Pimeloyl-[acyl-carrier protein] methyl ester. Enoylpimeloyl-[acp] methyl ester + NADPH + H+ <=> Pimeloyl-[acyl-carrier protein] methyl ester + NADP+ (R10122, EC 1.3.1.10). Catalysed by enoyl-[acyl-carrier protein] reductase I: FAM21731_01770.
10) Pimeloyl-[acyl-carrier protein] methyl ester <=> Pimeloyl-[acyl-carrier protein]. Reaction R09725. No gene is listed for this step.

## Reaction sequence 28 (genes listed for only part of it)
1) Phosphoenolpyruvate + D-Erythrose 4-phosphate <=> 2-Dehydro-3-deoxy-D-arabino-heptonate 7-phosphate. Phosphoenolpyruvate + D-Erythrose 4-phosphate + H2O <=> 2-Dehydro-3-deoxy-D-arabino-heptonate 7-phosphate + Orthophosphate (R01826, EC 2.5.1.54). Catalysed by 3-deoxy-7-phosphoheptulonate synthase: FAM21731_01052.
2) 2-Dehydro-3-deoxy-D-arabino-heptonate 7-phosphate <=> 3-Dehydroquinate. 2-Dehydro-3-deoxy-D-arabino-heptonate 7-phosphate <=> 3-Dehydroquinate + Orthophosphate (R03083, EC 4.2.3.4). Catalysed by 3-dehydroquinate synthase: FAM21731_01053.
3) 3-Dehydroquinate <=> 3-Dehydroshikimate. 3-Dehydroquinate <=> 3-Dehydroshikimate + H2O (R03084, EC 4.2.1.10). Catalysed by 3-dehydroquinate dehydratase I: FAM21731_00748.
4) 3-Dehydroshikimate <=> Shikimate. Reaction R02413. No gene is listed for this step.
5) Shikimate <=> Shikimate 3-phosphate. ATP + Shikimate <=> ADP + Shikimate 3-phosphate (R02412, EC 2.7.1.71). Catalysed by shikimate kinase: FAM21731_00738.
6) Shikimate 3-phosphate <=> 5-O-(1-Carboxyvinyl)-3-phosphoshikimate. Phosphoenolpyruvate + Shikimate 3-phosphate <=> Orthophosphate + 5-O-(1-Carboxyvinyl)-3-phosphoshikimate (R03460, EC 2.5.1.19). Catalysed by 3-phosphoshikimate 1-carboxyvinyltransferase: FAM21731_00740.
7) 5-O-(1-Carboxyvinyl)-3-phosphoshikimate <=> Chorismate. 5-O-(1-Carboxyvinyl)-3-phosphoshikimate <=> Chorismate + Orthophosphate (R01714, EC 4.2.3.5). Catalysed by chorismate synthase: FAM21731_00741.

## Reaction sequence 29
1) L-Glutamine <=> Carbamoyl phosphate. 2 ATP + L-Glutamine + HCO3- + H2O <=> 2 ADP + Orthophosphate + L-Glutamate + Carbamoyl phosphate (R00575, EC 6.3.5.5). Catalysed by carbamoyl-phosphate synthase large subunit: FAM21731_00712, FAM21731_02374; carbamoyl-phosphate synthase small subunit: FAM21731_00711, FAM21731_02375.
2) Carbamoyl phosphate <=> N-Carbamoyl-L-aspartate. Carbamoyl phosphate + L-Aspartate <=> Orthophosphate + N-Carbamoyl-L-aspartate (R01397, EC 2.1.3.2). Catalysed by aspartate carbamoyltransferase catalytic subunit: FAM21731_00710.
3) N-Carbamoyl-L-aspartate <=> (S)-Dihydroorotate. (S)-Dihydroorotate + H2O <=> N-Carbamoyl-L-aspartate (R01993, EC 3.5.2.3). Catalysed by dihydroorotase: FAM21731_00709.
4) (S)-Dihydroorotate <=> Orotate. (S)-Dihydroorotate + Fumarate <=> Orotate + Succinate (R01867, EC 1.3.98.1). Catalysed by dihydroorotate dehydrogenase (fumarate): FAM21731_00580.
5) Orotate + 5-Phospho-alpha-D-ribose 1-diphosphate <=> Orotidine 5'-phosphate. Orotidine 5'-phosphate + Diphosphate <=> Orotate + 5-Phospho-alpha-D-ribose 1-diphosphate (R01870, EC 2.4.2.10). Catalysed by orotate phosphoribosyltransferase: FAM21731_00581.
6) Orotidine 5'-phosphate <=> UMP. Orotidine 5'-phosphate <=> UMP + CO2 (R00965, EC 4.1.1.23). Catalysed by orotidine-5'-phosphate decarboxylase: FAM21731_00582.

## Reaction sequence 30 (genes listed for only part of it)
1) Acetyl-CoA <=> Acetoacetyl-CoA. 2 Acetyl-CoA <=> CoA + Acetoacetyl-CoA (R00238, EC 2.3.1.9). Catalysed by acetyl-CoA C-acetyltransferase: FAM21731_01216.
2) Acetoacetyl-CoA + Acetyl-CoA <=> (S)-3-Hydroxy-3-methylglutaryl-CoA. (S)-3-Hydroxy-3-methylglutaryl-CoA + CoA <=> Acetyl-CoA + H2O + Acetoacetyl-CoA (R01978, EC 2.3.3.10). Catalysed by hydroxymethylglutaryl-CoA synthase: FAM21731_02503.
3) (S)-3-Hydroxy-3-methylglutaryl-CoA <=> (R)-Mevalonate. Reaction R02082. No gene is listed for this step.
4) (R)-Mevalonate <=> (R)-5-Phosphomevalonate. ATP + (R)-Mevalonate <=> ADP + (R)-5-Phosphomevalonate (R02245, EC 2.7.1.36). Catalysed by mevalonate kinase: FAM21731_02395.
5) (R)-5-Phosphomevalonate <=> (R)-5-Diphosphomevalonate. ATP + (R)-5-Phosphomevalonate <=> ADP + (R)-5-Diphosphomevalonate (R03245, EC 2.7.4.2). Catalysed by phosphomevalonate kinase: FAM21731_02397.
6) (R)-5-Diphosphomevalonate <=> Isopentenyl diphosphate. ATP + (R)-5-Diphosphomevalonate <=> ADP + Orthophosphate + Isopentenyl diphosphate + CO2 (R01121, EC 4.1.1.33). Catalysed by diphosphomevalonate decarboxylase: FAM21731_02396.
7) Isopentenyl diphosphate <=> Dimethylallyl diphosphate (R01123, EC 5.3.3.2). Catalysed by isopentenyl-diphosphate Delta-isomerase: FAM21731_02398.

## Reaction sequence 31 (genes listed for only part of it)
1) Sulfur-carrier protein <=> Adenylyl-[sulfur-carrier protein]. Sulfur-carrier protein + ATP <=> Adenylyl-[sulfur-carrier protein] + Diphosphate (R07459, EC 2.7.7.73). Catalysed by sulfur carrier protein ThiS adenylyltransferase: FAM21731_01229.
2) Adenylyl-[sulfur-carrier protein] <=> Thiocarboxy-[sulfur-carrier protein]. [Enzyme]-S-sulfanylcysteine + Adenylyl-[sulfur-carrier protein] + Reduced acceptor <=> AMP + Thiocarboxy-[sulfur-carrier protein] + [Enzyme]-cysteine + Acceptor (R07461, EC 2.8.1.4). Catalysed by tRNA uracil 4-sulfurtransferase: FAM21731_02572.
3) New starting compound: L-Tyrosine <=> Iminoglycine. Reaction R10246. No gene is listed for this step.
4) 1-Deoxy-D-xylulose 5-phosphate + Iminoglycine + Thiocarboxy-[sulfur-carrier protein] <=> 2-[(2R,5Z)-2-Carboxy-4-methylthiazol-5(2H)-ylidene]ethyl phosphate. 1-Deoxy-D-xylulose 5-phosphate + Iminoglycine + Thiocarboxy-[sulfur-carrier protein] <=> 2-[(2R,5Z)-2-Carboxy-4-methylthiazol-5(2H)-ylidene]ethyl phosphate + Sulfur-carrier protein + 2 H2O (R10247, EC 2.8.1.10). Catalysed by thiazole synthase: FAM21731_01228.
5) 2-[(2R,5Z)-2-Carboxy-4-methylthiazol-5(2H)-ylidene]ethyl phosphate <=> 2-(2-Carboxy-4-methylthiazol-5-yl)ethyl phosphate. Reaction R09977. No gene is listed for this step.
6) New starting compound: Aminoimidazole ribotide <=> 4-Amino-2-methyl-5-(phosphooxymethyl)pyrimidine. Reaction R03472. No gene is listed for this step.
7) 4-Amino-2-methyl-5-(phosphooxymethyl)pyrimidine <=> 4-Amino-5-hydroxymethyl-2-methylpyrimidine diphosphate. Reaction R04509 (FAM21731_00437, FAM21731_01373), as in step 3 of reaction sequence 18.
8) 4-Amino-5-hydroxymethyl-2-methylpyrimidine diphosphate + 2-(2-Carboxy-4-methylthiazol-5-yl)ethyl phosphate <=> Thiamin monophosphate. 4-Amino-5-hydroxymethyl-2-methylpyrimidine diphosphate + 2-(2-Carboxy-4-methylthiazol-5-yl)ethyl phosphate <=> Thiamin monophosphate + Diphosphate + CO2 (R10712, EC 2.5.1.3). Catalysed by thiamine-phosphate pyrophosphorylase: FAM21731_00436, FAM21731_01232.
9) Thiamin monophosphate <=> Thiamin diphosphate. Reaction R00617. No gene is listed for this step.

## Reaction sequence 32 (genes listed for only part of it)
1) Chorismate <=> Isochorismate. Reaction R01717. No gene is listed for this step.
2) Isochorismate <=> 2-Succinyl-5-enolpyruvyl-6-hydroxy-3-cyclohexene-1-carboxylate. Reaction R08165. No gene is listed for this step.
3) 2-Succinyl-5-enolpyruvyl-6-hydroxy-3-cyclohexene-1-carboxylate <=> (1R,6R)-6-Hydroxy-2-succinylcyclohexa-2,4-diene-1-carboxylate. Reaction R08166. No gene is listed for this step.
4) (1R,6R)-6-Hydroxy-2-succinylcyclohexa-2,4-diene-1-carboxylate <=> 2-Succinylbenzoate. Reaction R04031. No gene is listed for this step.
5) 2-Succinylbenzoate <=> 2-Succinylbenzoyl-CoA. ATP + 2-Succinylbenzoate + CoA <=> AMP + Diphosphate + 2-Succinylbenzoyl-CoA (R04030, EC 6.2.1.26). Catalysed by o-succinylbenzoate---CoA ligase: FAM21731_00657.
6) 2-Succinylbenzoyl-CoA <=> 1,4-Dihydroxy-2-naphthoyl-CoA. 2-Succinylbenzoyl-CoA <=> 1,4-Dihydroxy-2-naphthoyl-CoA + H2O (R07263, EC 4.1.3.36). Catalysed by naphthoate synthase: FAM21731_00658.
7) 1,4-Dihydroxy-2-naphthoyl-CoA <=> 1,4-Dihydroxy-2-naphthoate. 1,4-Dihydroxy-2-naphthoyl-CoA + H2O <=> 1,4-Dihydroxy-2-naphthoate + CoA (R07262, EC 3.1.2.28). Catalysed by 1,4-dihydroxy-2-naphthoyl-CoA hydrolase: FAM21731_00659.
8) 1,4-Dihydroxy-2-naphthoate + all-trans-Polyprenyl diphosphate <=> Demethylmenaquinol. all-trans-Polyprenyl diphosphate + 1,4-Dihydroxy-2-naphthoate <=> Demethylmenaquinol + Diphosphate + CO2 (R10757, EC 2.5.1.74). Catalysed by 1,4-dihydroxy-2-naphthoate polyprenyltransferase: FAM21731_00696.
9) Demethylmenaquinol <=> Menaquinol. Demethylmenaquinol + S-Adenosyl-L-methionine <=> Menaquinol + S-Adenosyl-L-homocysteine (R09736, EC 2.1.1.163). Catalysed by demethylmenaquinone methyltransferase / 2-methoxy-6-polyprenyl-1,4-benzoquinol methylase: FAM21731_00695.

## Reaction sequence 33 (genes listed for only part of it)
1) IMP <=> Xanthosine 5'-phosphate. IMP + NAD+ + H2O <=> Xanthosine 5'-phosphate + NADH + H+ (R01130, EC 1.1.1.205). Catalysed by IMP dehydrogenase: FAM21731_00359.
2) Xanthosine 5'-phosphate <=> GMP. ATP + Xanthosine 5'-phosphate + Ammonia <=> AMP + Diphosphate + GMP (R01230, EC 6.3.5.2). Catalysed by GMP synthase (glutamine-hydrolysing): FAM21731_01615. Alternatively: ATP + Xanthosine 5'-phosphate + L-Glutamine + H2O <=> AMP + Diphosphate + GMP + L-Glutamate (R01231, EC 6.3.5.2). Catalysed by GMP synthase (glutamine-hydrolysing): FAM21731_01615.
3) GMP <=> GDP. ATP + GMP <=> ADP + GDP (R00332, EC 2.7.4.8). Catalysed by guanylate kinase: FAM21731_01586, FAM21731_02322.
4) GDP <=> GTP. Reaction R00330. No gene is listed for this step.

## Reaction sequence 34 (genes listed for only part of it)
1) ADP <=> dADP. dADP + Thioredoxin disulfide + H2O <=> Thioredoxin + ADP (R02017, EC 1.17.4.1). Catalysed by ribonucleoside-diphosphate reductase alpha chain: FAM21731_01997; ribonucleoside-diphosphate reductase beta chain: FAM21731_01996.
2) dADP <=> dATP. Reaction R01137. No gene is listed for this step.
3) New starting compound: GDP <=> dGDP. dGDP + Thioredoxin disulfide + H2O <=> GDP + Thioredoxin (R02019, EC 1.17.4.1). Catalysed by ribonucleoside-diphosphate reductase alpha chain: FAM21731_01997; ribonucleoside-diphosphate reductase beta chain: FAM21731_01996.
4) dGDP <=> dGTP. Reaction R01857. No gene is listed for this step.
5) New starting compound: CDP <=> dCDP. dCDP + Thioredoxin disulfide + H2O <=> Thioredoxin + CDP (R02024, EC 1.17.4.1). Catalysed by ribonucleoside-diphosphate reductase alpha chain: FAM21731_01997; ribonucleoside-diphosphate reductase beta chain: FAM21731_01996.
6) dCDP <=> dCTP. Reaction R02326. No gene is listed for this step.

Name of this pathway: Metabolic pathways - Lentilactobacillus parabuchneri
KEGG pathway lpar01100
